bin.4.permissive (franciscozorrilla/metaGEM): Vitamins and Cofactor Biosynthesis
Organism: an organism or community that the file does not name
5 reactions and 3 genes.
The model file names no subsystems; reactions are grouped by the subsystem or pathway that their identifiers have in BiGG, VMH, KEGG or MetaCyc, so a group may be only a fragment of its pathway.

1. Oxygen Independent coproporphyrinogen-III oxidase (CPPPGOAN2)
   2 S-Adenosyl-L-methionine + Coproporphyrinogen III + 2 NADPH + 2 Ferredoxin (oxidized form 4:2) → 2 CO2 + 2 5'-Deoxyadenosine + 2 H+ + 2 L-Methionine + 2 NADP+ + Protoporphyrinogen IX + 2 Ferredoxin (reduced form 4:2)  (cytosol)
   Genes: NODE_285_length_2802_cov_1_636695

2. Hydroxymethylpyrimidine kinase (CTP) (HMPK2)
   4-Amino-5-hydroxymethyl-2-methylpyrimidine + CTP → 4-Amino-2-methyl-5-phosphomethylpyrimidine + CDP + H+  (cytosol)
   Genes: NODE_211_length_3404_cov_2_116453

3. Hydroxymethylpyrimidine kinase (UTP) (HMPK3)
   4-Amino-5-hydroxymethyl-2-methylpyrimidine + UTP → 4-Amino-2-methyl-5-phosphomethylpyrimidine + H+ + UDP  (cytosol)
   Genes: NODE_211_length_3404_cov_2_116453

4. Hydroxymethylpyrimidine kinase (GTP) (HMPK4)
   4-Amino-5-hydroxymethyl-2-methylpyrimidine + GTP → 4-Amino-2-methyl-5-phosphomethylpyrimidine + GDP + H+  (cytosol)
   Genes: NODE_211_length_3404_cov_2_116453

5. Phosphopantothenate-cysteine ligase (PPNCL), EC 6.3.2.5
   D-4'-Phosphopantothenate + CTP + L-Cysteine → N-((R)-4-Phosphopantothenoyl)-L-cysteine + CDP + H+ + Phosphate  (cytosol)
   Genes: NODE_109_length_5089_cov_2_743544